One subsystem of 2702.517 (emmamglass/bacterialvaginosis_interactions), a genome-scale metabolic model of Gardnerella vaginalis: 34 reactions and 6 genes.
The model file names no subsystems; reactions are grouped by the subsystem or pathway that their identifiers have in BiGG, VMH, KEGG or MetaCyc, so a group may be only a fragment of its pathway.
Identifiers like gva:HMPREF0424_1199 are KEGG genes, often of other species, which seem to stand in for this genome's matching genes.

reaction | equation | compartment | EC | gene rule | PMID
ACCOACr | Acetyl-CoA + ATP + H2CO3 => Malonyl-CoA + ADP + Phosphate + H+ | cytosol | 6.4.1.2 | gva:HMPREF0424_1199 | -
FabD | H+ + Malonyl-CoA + ACP <=> CoA + Malonyl-acyl-carrierprotein- | cytosol | 2.3.1.39, 2.3.1.85, 2.3.1.86 | gva:HMPREF0424_1197 | -
3-oxoacyl-[acyl-carrier-protein] synthase | Malonyl-acyl-carrierprotein- + Myristoyl-ACP <=> 3-oxohexadecanoyl-acp + ACP + CO2 | cytosol | 2.3.1.179, 2.3.1.180, 2.3.1.41 | gva:HMPREF0424_1197 | -
(3R)-3-Hydroxypalmitoyl-[acyl-carrier-protein]:NADP+ oxidoreductase | R-3-hydroxypalmitoyl-acyl-carrierprotein- + NADP + 2 H+ <=> NADPH + 3-oxohexadecanoyl-acp | cytosol | 1.1.1.100, 2.3.1.85, 2.3.1.86 | gva:HMPREF0424_1197 | -
Acetoacetyl-[Acyl-Carrier Protein] Synthase | Acetyl-ACP + Malonyl-acyl-carrierprotein- <=> Acetoacetyl-ACP + CO2 + ACP | cytosol | 2.3.1.179, 2.3.1.180, 2.3.1.41 | gva:HMPREF0424_1197 | -
(3R)-3-Hydroxybutanoyl-[acyl-carrier protein]:NADP+ oxidoreductase | (R)-3-Hydroxybutanoyl-[acyl-carrier protein] + NADP <=> NADPH + Acetoacetyl-ACP | cytosol | 1.1.1.100, 2.3.1.85, 2.3.1.86 | gva:HMPREF0424_1197 | -
3-Oxoacyl-[Acyl-Carrier-Protein] Synthase Homolog | H+ + hexadecanoyl-acp + Malonyl-acyl-carrierprotein- <=> 3-Oxostearoyl-[acp] + CO2 + ACP | cytosol | 2.3.1.-, 2.3.1.179, 2.3.1.41 | gva:HMPREF0424_1197 | -
Beta-Ketoacyl-Acp Synthetase | Dodecanoyl-ACP + Malonyl-acyl-carrierprotein- <=> CO2 + 3-oxotetradecanoyl-acp + ACP | cytosol | 2.3.1.179, 2.3.1.180, 2.3.1.41 | gva:HMPREF0424_1197 | -
3-Oxo-Meristoyl-[Acyl-Carrier Protein] Reductase | HMA + NADP <=> 3-oxotetradecanoyl-acp + NADPH | cytosol | 1.1.1.100, 2.3.1.85, 2.3.1.86 | gva:HMPREF0424_1197 | -
3-oxo-dodecanoyl-[acyl-carrier protein] synthase | Decanoyl-ACP + Malonyl-acyl-carrierprotein- <=> CO2 + 3-oxododecanoyl-acp + ACP | cytosol | 2.3.1.179, 2.3.1.180, 2.3.1.41 | gva:HMPREF0424_1197 | -
3-Oxo-Dodecanoyl-[Acyl-Carrier Protein] Reductase | D-3-Hydroxydodecanoyl-[acp] + NADP <=> 3-oxododecanoyl-acp + NADPH | cytosol | 1.1.1.100, 2.3.1.85, 2.3.1.86 | gva:HMPREF0424_1197 | -
3-oxo-decanoyl-[acyl-carrier protein] synthase | Octanoyl-ACP + Malonyl-acyl-carrierprotein- <=> 3-oxodecanoyl-acp + CO2 + ACP | cytosol | 2.3.1.179, 2.3.1.180, 2.3.1.41 | gva:HMPREF0424_1197 | -
(3R)-3-Hydroxydecanoyl-[acyl-carrier-protein]:NADP+ oxidoreductase | (R)-3-Hydroxydecanoyl-[acyl-carrier protein] + NADP <=> NADPH + H+ + 3-oxodecanoyl-acp | cytosol | 1.1.1.100, 2.3.1.85, 2.3.1.86 | gva:HMPREF0424_1197 | -
3-oxoacyl-[acyl-carrier-protein] synthase III, beta-ketoacyl-ACP synthase III / 3-ketoacyl-acyl carrier protein synthase III (KAS III) | Acetyl-CoA + ACP <=> CoA + Acetyl-ACP | cytosol | 2.3.1.179, 2.3.1.180, 2.3.1.38 | gva:HMPREF0424_1197 | -
3-oxo-hexanoyl-[acyl-carrier protein] synthase | Butyryl-ACP + Malonyl-acyl-carrierprotein- <=> 3-Oxohexanoyl-[acp] + CO2 + ACP | cytosol | 2.3.1.179, 2.3.1.180, 2.3.1.41 | gva:HMPREF0424_1197 | -
3-Hydroxyhexanoyl-[Acyl-Carrier Protein] Reductase | NADP + D-3-Hydroxyhexanoyl-[acp] <=> NADPH + 3-Oxohexanoyl-[acp] | cytosol | 1.1.1.100, 2.3.1.85, 2.3.1.86 | gva:HMPREF0424_1197 | -
3-oxo-octanoyl-[acyl-carrier protein] synthase | H+ + Hexanoyl-ACP + Malonyl-acyl-carrierprotein- <=> CO2 + 3-oxooctanoyl-acp + ACP | cytosol | 2.3.1.179, 2.3.1.180, 2.3.1.41 | gva:HMPREF0424_1197 | -
(3R)-3-Hydroxyoctanoyl-[acyl-carrier-protein]:NADP+ oxidoreductase | (R)-3-Hydroxyoctanoyl-[acyl-carrier protein] + NADP <=> 3-oxooctanoyl-acp + NADPH + H+ | cytosol | 1.1.1.100, 2.3.1.85, 2.3.1.86 | gva:HMPREF0424_1197 | -
[Acyl-Carrier-Protein] Acetyltransferase | CoA + H+ + hexadecanoyl-acp <=> Palmitoyl-CoA + ACP | cytosol | - | - | -
Acyl-Coenzyme A Ligase | Palmitate + ATP + CoA => Palmitoyl-CoA + PPi + AMP + H+ | cytosol | 6.2.1.3 | gva:HMPREF0424_0860 or gva:HMPREF0424_0949 or gva:HMPREF0424_0812 | -
2enoyl-acp reductase (c4:0) | Butyryl-ACP + NAD <=> But-2-enoyl-[acyl-carrier protein] + NADH + 2 H+ | cytosol | 1.3.1.9, 2.3.1.86 | sgy:Sgly_3035 or gva:HMPREF0424_1197 | -
Crotonoyl-[Acyl-Carrier-Protein] Hydratase | (R)-3-Hydroxybutanoyl-[acyl-carrier protein] <=> H2O + But-2-enoyl-[acyl-carrier protein] | cytosol | 4.2.1.58 | gva:HMPREF0424_1197 | -
C-acyltransferase(decarboxylating, oxoacyl- and enoyl-reducing) | Myristoyl-ACP + NAD <=> (2E)-Tetradecenoyl-[acp] + NADH + 2 H+ | cytosol | 1.3.1.9, 2.3.1.86 | sgy:Sgly_3035 or gva:HMPREF0424_1197 | -
Fatty-Acid Synthase | HMA <=> H2O + (2E)-Tetradecenoyl-[acp] | cytosol | 2.3.1.85, 2.3.1.86, 4.2.1.59 | gva:HMPREF0424_1197 | -
Trans Dodec-2-Enoyl-[Acp] Reductase | Dodecanoyl-ACP + NAD <=> (2E)-Dodecenoyl-[acp] + NADH + 2 H+ | cytosol | 1.3.1.9, 2.3.1.86 | sgy:Sgly_3035 or gva:HMPREF0424_1197 | -
Fatty-Acid Synthase | D-3-Hydroxydodecanoyl-[acp] <=> H2O + (2E)-Dodecenoyl-[acp] | cytosol | 2.3.1.85, 2.3.1.86, 4.2.1.58 | gva:HMPREF0424_1197 | -
2enoyl-acp reductase (c16:0) | hexadecanoyl-acp + NAD <=> (2E)-Hexadecenoyl-[acp] + NADH + H+ | cytosol | 1.3.1.9, 2.3.1.86 | sgy:Sgly_3035 or gva:HMPREF0424_1197 | -
Fatty-Acid Synthase | 2 H+ + R-3-hydroxypalmitoyl-acyl-carrierprotein- <=> H2O + (2E)-Hexadecenoyl-[acp] | cytosol | 2.3.1.85, 2.3.1.86, 4.2.1.61 | gva:HMPREF0424_1197 | -
Trans Oct-2-Enoyl-[Acp] Reductase | Octanoyl-ACP + NAD <=> (2E)-Octenoyl-[acp] + NADH + H+ | cytosol | 1.3.1.9, 2.3.1.86 | sgy:Sgly_3035 or gva:HMPREF0424_1197 | -
Fatty-Acid Synthase | (R)-3-Hydroxyoctanoyl-[acyl-carrier protein] <=> H2O + (2E)-Octenoyl-[acp] | cytosol | 2.3.1.85, 2.3.1.86, 4.2.1.58 | gva:HMPREF0424_1197 | -
2enoyl-acp reductase (c10:0) | Decanoyl-ACP + NAD <=> (2E)-Decenoyl-[acp] + NADH + 2 H+ | cytosol | 1.3.1.9, 2.3.1.86 | sgy:Sgly_3035 or gva:HMPREF0424_1197 | -
Fatty-Acid Synthase | (R)-3-Hydroxydecanoyl-[acyl-carrier protein] <=> H2O + H+ + (2E)-Decenoyl-[acp] | cytosol | 2.3.1.85, 2.3.1.86, 4.2.1.58 | gva:HMPREF0424_1197 | -
Trans Hex-2-Enoyl-[Acp]-Reductase | Hexanoyl-ACP + NAD <=> (2E)-Hexenoyl-[acp] + NADH + H+ | cytosol | 1.3.1.9, 2.3.1.86 | sgy:Sgly_3035 or gva:HMPREF0424_1197 | -
Fatty-Acid Synthase | D-3-Hydroxyhexanoyl-[acp] <=> H2O + (2E)-Hexenoyl-[acp] | cytosol | 2.3.1.85, 2.3.1.86, 4.2.1.58 | gva:HMPREF0424_1197 | -

Genes: gva:HMPREF0424_1199, gva:HMPREF0424_0860, gva:HMPREF0424_0949, gva:HMPREF0424_0812, sgy:Sgly_3035, gva:HMPREF0424_1197

Subsystem: Fatty acid biosynthesis